TparvaMuguga (maureencarey/paradigm): Pyruvate metabolism
Organism: an organism or community that the file does not name
4 reactions and 2 genes.
The model file names no subsystems; reactions are grouped by the subsystem or pathway that their identifiers have in BiGG, VMH, KEGG or MetaCyc, so a group may be only a fragment of its pathway.

1. Acetyl-CoA synthetase, EC 6.2.1.1
   Acetate + ATP + CoA -> Acetyl-CoA + AMP + Diphosphate  (cytosol)
   Genes: TP04_0219-t26_1-p1
   Rhea 23176, 23178; KEGG R00235; MetaNetX MNXR95413

2. Sodium transport out via ABC system, EC 3.6.3.7, 3.6.3.15
   ATP [cytosol] + H2O [cytosol] + Sodium [cytosol] -> ADP [cytosol] + H+ [cytosol] + Sodium [extracellular space] + Phosphate [cytosol]
   Rhea 14636, 14633; MetaNetX MNXR101802

3. L LACD
   2 Ferricytochrome c + L-Lactate -> 2 Ferrocytochrome c C42H53FeN8O6S2 + Pyruvate  (cytosol)
   MetaNetX MNXR101095

4. Pyruvate flavodoxin oxidoreductase, EC 1.2.7.-, 1.2.7.1
   CoA + Flavodoxin (oxidized) - obsolete + H+ + Pyruvate -> Acetyl-CoA + CO2 + Flavodoxin (reduced) - obsolete  (cytosol)
   Genes: TP02_0901-t26_1-p1
   KEGG R10866; MetaNetX MNXR102515